SRR9205905.asm1 (Gibbons-Lab/2021_microbiome_course_data): Glycolysis / Gluconeogenesis
Organism: an organism or community that the file does not name
29 reactions and 45 genes.
The model file names no subsystems; reactions are grouped by the subsystem or pathway that their identifiers have in BiGG, VMH, KEGG or MetaCyc, so a group may be only a fragment of its pathway.

reaction | equation | compartment | EC | gene rule | PMID
ALCD2y: Alcohol dehydrogenase (ethanol, NADP) | Ethanol + NADP+ <-> Acetaldehyde + H+ + NADPH | cytosol | 1.1.1.1, 1.1.1.184, 1.1.1.2, 1.1.1.21, 1.1.1.71 | k141_30_21 or k141_49_86 or k141_5_372 | -
ENO: Enolase | D-Glycerate 2-phosphate <-> H2O + Phosphoenolpyruvate | cytosol | 4.2.1.11 | k141_42_8 | -
PYK: Pyruvate kinase | ADP + H+ + Phosphoenolpyruvate -> ATP + Pyruvate | cytosol | 2.7.1.40 | k141_24_63 or k141_32_55 | -
LDH_L: L-lactate dehydrogenase | L-Lactate + NAD+ <-> H+ + NADH + Pyruvate | cytosol | 1.1.1.27 | k141_15_38 | -
PDH: Pyruvate dehydrogenase | CoA + NAD+ + Pyruvate -> Acetyl-CoA + CO2 + NADH | cytosol | 1.2.1.51, 1.2.4.1, 1.8.1.4, 2.3.1.12 | k141_10_75 or k141_48_68 or (k141_10_75 and k141_48_68) or (k141_10_75 and k141_48_69) or (k141_48_66 and k141_48_68) or (k141_10_75 and k141_48_68 and k141_48_69) or (k141_31_33 and k141_48_68 and k141_48_69) or (k141_48_66 and k141_48_68 and k141_48_69) | -
POR_syn: Pyruvate-ferredoxin oxidoreductase | CoA + 2 Oxidized ferredoxin + Pyruvate -> Acetyl-CoA + CO2 + 2 Reduced ferredoxin + H+ | cytosol | 1.2.7.1, 1.2.7.11 | k141_45_406 or (k141_45_406 and k141_48_82 and k141_48_83 and k141_48_85) | -
G1PP: Glucose-1-phosphatase | D-Glucose 1-phosphate + H2O -> D-Glucose + Phosphate | cytosol | 3.1.3.10 | k141_32_36 | -
GALM1: Aldose 1-epimerase (glucose) | D-Glucose (glc__bD_c) <-> D-Glucose (glc__D_c) | cytosol | - | k141_8_51 | -
HEX1: Hexokinase (D-glucose:ATP) | ATP + D-Glucose -> ADP + D-Glucose 6-phosphate + H+ | cytosol | 2.7.1.1, 2.7.1.2 | k141_18_119 or k141_21_182 or k141_48_193 | -
G6PP: Glucose-6-phosphate phosphatase | D-Glucose 6-phosphate + H2O -> D-Glucose + Phosphate | cytosol | 3.1.3.58, 3.1.3.9 | k141_49_63 | -
PGI: Glucose-6-phosphate isomerase | D-Glucose 6-phosphate <-> D-Fructose 6-phosphate | cytosol | 5.3.1.9 | k141_56_343 | -
F6PA: Fructose 6-phosphate aldolase | D-Fructose 6-phosphate <-> Dihydroxyacetone + Glyceraldehyde 3-phosphate | cytosol | 4.1.2 | k141_45_320 | -
FBA: Fructose-bisphosphate aldolase | D-Fructose 1,6-bisphosphate <-> Dihydroxyacetone phosphate + Glyceraldehyde 3-phosphate | cytosol | 4.1.2.13 | k141_45_328 or k141_45_376 | -
TPI: Triose-phosphate isomerase | Dihydroxyacetone phosphate <-> Glyceraldehyde 3-phosphate | cytosol | 5.3.1.1 | k141_37_13 or k141_45_346 | -
GAPD: Glyceraldehyde-3-phosphate dehydrogenase | Glyceraldehyde 3-phosphate + NAD+ + Phosphate <-> 3-Phospho-D-glyceroyl phosphate + H+ + NADH | cytosol | 1.2.1.12, 1.2.1.59 | k141_14_137 | -
PGK: Phosphoglycerate kinase | 3-Phospho-D-glycerate + ATP <-> 3-Phospho-D-glyceroyl phosphate + ADP | cytosol | 2.7.2.3 | k141_45_346 | -
G6PI3: Glucose 6 phosphate isomerase | Beta D glucose 6 phosphate <-> D-Fructose 6-phosphate | cytosol | 5.3.1.9 | k141_56_343 | -
PFK: Phosphofructokinase | ATP + D-Fructose 6-phosphate -> ADP + D-Fructose 1,6-bisphosphate + H+ | cytosol | 2.7.1.11 | k141_32_53 or k141_45_173 or k141_56_282 | -
FBP: Fructose-bisphosphatase | D-Fructose 1,6-bisphosphate + H2O -> D-Fructose 6-phosphate + Phosphate | cytosol | 3.1.3.11 | k141_32_36 or k141_48_102 or k141_5_14 or k141_8_55 | -
PGI1c: Glucose-6-phosphateisomerase,glycosome | Alpha-D-glucose 6 phosphate <-> D-Fructose 6-phosphate | cytosol | - | k141_56_343 | -
G1PPpp: Glucose-1-phosphatase | D-Glucose 1-phosphate + H2O -> D-Glucose + Phosphate | periplasm | 3.1.3.10 | k141_38_8 | -
GCCc: Glycine-cleavage complex | Dihydrolipolprotein H2S2X + NAD+ -> H+ + Lipoylprotein S2X + NADH | cytosol | 1.8.1.4 | k141_10_75 or k141_31_33 or (k141_10_75 and k141_48_66) or (k141_48_66 and k141_5_290 and k141_8_29) | -
GLGC: Glucose-1-phosphate adenylyltransferase | ATP + D-Glucose 1-phosphate + H+ -> ADPglucose + Diphosphate | cytosol | 2.7.7.27 | k141_31_86 | -
GLUKA_1: Glucokinase/hexokinase (glc-A) | ATP + Alpha D-glucose -> ADP + Alpha-D-glucose 6 phosphate + H+ | cytosol | - | k141_48_193 | -
PGCM: Phosphoglucomutase | D-Glucose 1-phosphate <-> Alpha-D-glucose 6 phosphate | cytosol | 5.4.2.2, 5.4.2.5 | k141_31_44 | -
PEPCK_re: Phosphoenolpyruvate carboxykinase (GTP) | GTP + Oxaloacetate -> CO2 + GDP + Phosphoenolpyruvate | cytosol | 4.1.1.32 | k141_24_34 | -
PGM: Phosphoglycerate mutase | D-Glycerate 2-phosphate <-> 3-Phospho-D-glycerate | cytosol | 5.4.2.1, 5.4.2.11, 5.4.2.12 | k141_21_231 or k141_45_329 or k141_55_53 | -
GLBRAN2: 1,4-alpha-glucan branching enzyme (glycogen -> bglycogen) | Glycogen C6H10O5 -> Branching glycogen | cytosol | 2.4.1.18 | k141_63_92 | -
GLDBRAN2: Glycogen debranching enzyme (bglycogen -> glycogen) | Branching glycogen -> Glycogen C6H10O5 | cytosol | 2.4.1.18 | k141_63_92 | -

Genes: k141_30_21, k141_49_86, k141_5_372, k141_42_8, k141_45_320, k141_45_328, k141_45_376, k141_32_36, k141_48_102, k141_5_14, k141_8_55, k141_38_8, k141_56_343, k141_49_63, k141_8_51, k141_14_137, k141_10_75, k141_31_33, k141_48_66, k141_5_290, k141_8_29, k141_63_92, k141_31_86, k141_48_193, k141_18_119, k141_21_182, k141_15_38, k141_48_68, k141_48_69, k141_24_34, k141_32_53, k141_45_173, k141_56_282, k141_31_44, k141_45_346, k141_21_231, k141_45_329, k141_55_53, k141_45_406, k141_48_82, k141_48_83, k141_48_85, k141_24_63, k141_32_55, k141_37_13